Fructose and mannose metabolism in an organism or community that the file does not name
Subsystem of SRR9222398.asm1 (Gibbons-Lab/2021_microbiome_course_data), a genome-scale metabolic model of an organism or community that the file does not name. It holds 8 reactions and 10 genes.
The model file names no subsystems; reactions are grouped by the subsystem or pathway that their identifiers have in BiGG, VMH, KEGG or MetaCyc, so a group may be only a fragment of its pathway.

1. A6PAG
   ATP + D-Galactose => ADP + D-Galactose 6-phosphate + H+  (cytosol)
   Genes: k141_151_31

2. A6PAG2
   ATP + Beta D-Galactose => ADP + D-Galactose 6-phosphate + H+  (cytosol)
   Genes: k141_151_31

3. CD6P
   CTP + D-Fructose 6-phosphate => CDP + D-Fructose 1,6-bisphosphate + H+  (cytosol)
   Genes: k141_151_36 or k141_29_12

4. D Fructose 1 phosphate D glyceraldehyde 3 phosphate lyase (FBA2), EC 4.1.2.13
   D-Fructose 1-phosphate <=> Dihydroxyacetone phosphate + D-Glyceraldehyde  (cytosol)
   Genes: k141_53_34 or k141_86_22
   Rhea 30851, 30852; KEGG R02568; MetaNetX MNXR99460

5. ID6P
   D-Fructose 6-phosphate + ITP => D-Fructose 1,6-bisphosphate + H+ + IDP  (cytosol)
   Genes: k141_151_36 or k141_29_12

6. Mannose 1 phosphate guanylyltransferase (MAN1PT), EC 2.7.7.13
   GTP + H+ + D-Mannose 1-phosphate => GDP-D-mannose + Diphosphate  (cytosol)
   Genes: k141_143_17 or k141_40_28 or k141_9_14
   Rhea 15229, 15230; KEGG R00885; MetaNetX MNXR101375

7. D sorbitol dehydrogenase  D fructose producing (SBTD_D2), EC 1.1.1.14, 1.1.1.15
   Nicotinamide adenine dinucleotide + D-Sorbitol => D-Fructose + H+ + Nicotinamide adenine dinucleotide - reduced  (cytosol)
   Genes: k141_140_22 or k141_38_24
   Rhea 33031, 33032; KEGG R00875; MetaNetX MNXR104283

8. UTP:D-fructose-6-phosphate 1-phosphotransferase EC:2.7.1.11 (r0191)
   D-Fructose 6-phosphate + UTP => D-Fructose 1,6-bisphosphate + H+ + UDP  (cytosol)
   Genes: k141_151_36 or k141_29_12
   MetaNetX MNXR105312

Genes: k141_151_31, k141_151_36, k141_29_12, k141_53_34, k141_86_22, k141_143_17, k141_40_28, k141_9_14, k141_140_22, k141_38_24